One subsystem of Abditibacteriota (hariszaf/metabolic_toy_model), a genome-scale metabolic model of an organism or community that the file does not name: 8 reactions and 6 genes.
The model file names no subsystems; reactions are grouped by the subsystem or pathway that their identifiers have in BiGG, VMH, KEGG or MetaCyc, so a group may be only a fragment of its pathway.

- ATP + Toxopyrimidine -> ADP + H+ + 4-Amino-5-phosphomethyl-2-methylpyrimidine in the cytosol. ATP:4-amino-5-hydroxymethyl-2-methylpyrimidine 5-phosphotransferase (EC 2.7.1.49), encoded by ENSB:R3ysaGyCZcHye2G.
- ATP + H+ + 4-Amino-5-phosphomethyl-2-methylpyrimidine -> ADP + 4-Amino-2-methyl-5-diphosphomethylpyrimidine in the cytosol. ATP:4-amino-2-methyl-5-phosphomethylpyrimidine phosphotransferase (EC 2.7.4.7), encoded by ENSB:R3ysaGyCZcHye2G.
- 4-Methyl-5--2-phosphoethyl-thiazole + 4-Amino-2-methyl-5-diphosphomethylpyrimidine -> PPi + Thiamine phosphate in the cytosol. 2-methyl-4-amino-5-hydroxymethylpyrimidine-diphosphate:4-methyl-5-(2-phosphoethyl)-thiazole 2-methyl-4-aminopyridine-5-methenyltransferase (EC 2.5.1.3), encoded by ENSB:Ij90adJsE-K8Yze.
- ATP + H+ + Thiamine phosphate -> ADP + TPP in the cytosol. ATP:thiamin-phosphate phosphotransferase (EC 2.7.4.16), encoded by ENSB:Mk_EsliQm3OAV4Q.
- 2 H+ + 4-Amino-2-methyl-5-diphosphomethylpyrimidine + 2-(2-Carboxy-4-methylthiazol-5-yl)ethyl phosphate -> CO2 + PPi + Thiamine phosphate in the cytosol. thiamine-phosphate diphosphorylase (EC 2.5.1.3), encoded by ENSB:Ij90adJsE-K8Yze.
- S-Adenosyl-L-methionine + AIR <-> Formate + L-Methionine + H+ + CO + 4-Amino-5-phosphomethyl-2-methylpyrimidine + 5'-Deoxyadenosine in the cytosol. thiC (gene name) (EC 4.1.99.17), encoded by ENSB:inCi3q-WtOXZiHR.
- Pyruvate + H+ + Glyceraldehyde3-phosphate -> CO2 + 1-deoxy-D-xylulose5-phosphate in the cytosol. 1-Deoxy-D-xylulose-5-phosphate pyruvate-lyase (carboxylating) (EC 2.2.1.7), encoded by ENSB:TX10SYKYPicI_vo.
- O2 + Glycine -> H2O2 + Iminoglycine in the cytosol. glycine oxidase (EC 1.4.3.19), encoded by ENSB:kFBRcRj86OFCQ10.

Subsystem: Thiamine metabolism